Exopolysaccharide biosynthesis - Chlorobium phaeobacteroides DSM 266
KEGG pathway cph00543
Organism: Chlorobium phaeobacteroides DSM 266 (Prokaryotes > Bacteria > Chlorobiota > Chlorobium)
The steps and any description are KEGG's general ones. This genome's genes are matched to them by orthology.
Class: Metabolism > Glycan biosynthesis and metabolism

Extracellular polysaccharides or exopolysaccharides (EPS) are diverse macromolecules synthesized by microorganisms and secreted into the surrounding environment. Major parts of biofilms for bacterial communities are formed by exopolysaccharides, such as colonic acid, alginate, Psl polysaccharide, poly-N-acetyl-glucosamine and vibrio polysaccharide. Other examples of EPSs include amylovoran and stewartan in plant-pathogenic bacteria, as well as industrially used xanthan.

Genes:
- Cpha266_1806: serine O-acetyltransferase [K00640; EC 2.3.1.30]
- Cpha266_1817: serine O-acetyltransferase [K00640; EC 2.3.1.30]
- Cpha266_1824: serine O-acetyltransferase [K00640; EC 2.3.1.30]
